1199191.3 (emmamglass/PATHGENN): Drug metabolism - other enzymes
Organism: Legionella pneumophila subsp. pneumophila str. Thunder Bay
16 reactions and 14 genes.
The model file names no subsystems; reactions are grouped by the subsystem or pathway that their identifiers have in BiGG, VMH, KEGG or MetaCyc, so a group may be only a fragment of its pathway.
Gene identifiers with a prefix, such as lpn:lpg2835, appear to be sequence matches in KEGG and can belong to other species.

- Thiopurine + S-Adenosyl-L-methionine -> Thiopurine S-methylether + S-Adenosyl-homocysteine + H+ in the cytosol. S-Adenosyl-L-methionine:thiopurine S-methyltransferase (EC 2.1.1.67), encoded by lpn:lpg2835.
- 6-Thioguanosine monophosphate + S-Adenosyl-L-methionine <-> 6-Methylthioguanosine monophosphate + S-Adenosyl-homocysteine + H+ in the cytosol. S-Adenosyl-L-Methionine:6-Thioguanosine Monophosphate S-Methyltransferase (EC 2.1.1.67), encoded by lpn:lpg2835.
- 6-Thioinosine 5'-monophosphate + S-Adenosyl-L-methionine <-> 6-Methylthioinosine-5'-monophosphate + S-Adenosyl-homocysteine + H+ in the cytosol. S-Adenosyl-L-Methionine:6-Thioinosine 5'-Monophosphate S-Methyltransferase (EC 2.1.1.67), encoded by lpn:lpg2835.
- 6-Methylmercaptopurine + PRPP <-> 6-Methylthioinosine-5'-monophosphate + PPi + H+ in the cytosol. 6-Methylthiopurine 5'-Monophosphate Ribonucleotide:Diphosphate Phospho-D-Ribosyltransferase (EC 2.4.2.8), encoded by lpn:lpg1519.
- Mercaptopurine + PRPP <-> 6-Thioinosine 5'-monophosphate + PPi + H+ in the cytosol. 6-Thioinosine 5'-Monophosphate:Diphosphate Phospho-D-Ribosyltransferase (EC 2.4.2.8), encoded by lpn:lpg1519.
- H2O + NAD + 6-Thioinosine 5'-monophosphate <-> 6-Thioxanthine 5'-monophosphate + NADH + H+ in the cytosol. 6-thioinosine 5'-monophosphate:NAD+ oxidoreductase (EC 1.1.1.205), encoded by lpn:lpg1723 or lpn:lpg2843.
- H2O + ATP + L-Glutamine + 6-Thioxanthine 5'-monophosphate <-> 6-Thioguanosine monophosphate + PPi + AMP + L-Glutamate + 3 H+ in the cytosol. 6-Thioxanthine 5'-Monophosphate:L-Glutamine Amido-Ligase (Amp-Forming) (EC 6.3.5.2), encoded by ftu:FTT_0909 or lpn:lpg1722.
- Thioguanine + PRPP <-> PPi + H+ + 6-Thioguanosine monophosphate in the cytosol. 6-Thioguanosine Monophosphate:Diphosphate Phospho-D-Ribosyltransferase (EC 2.4.2.8), encoded by lpn:lpg1519.
- 5'-Deoxy-5-fluorocytidine + H2O + H+ <-> Doxifluridine + NH3 in the cytosol. 5'-deoxy-5-fluorocytidine aminohydrolase (EC 3.5.4.5), encoded by lpn:lpg1435.
- Acetylhydrazine + Acetyl-CoA -> Diacetylhydrazine + CoA in the cytosol. acetyl-CoA:acetylhydrazine N-acetyltransferase (EC 2.3.1.5), encoded by mhib:MHIB_33190.
- Isoniazid + Acetyl-CoA -> N-Acetylisoniazid + CoA in the cytosol. acetyl-CoA: isoniazid N-acetyltransferase (EC 2.3.1.5), encoded by mhib:MHIB_33190.
- 5-FU + Ribose 1-phosphate -> 5-Fluorouridine + Phosphate in the cytosol. 5-fluorouridine:phosphate alpha-D-ribosyltransferase (EC 2.4.2.3), encoded by lpn:lpg1416.
- 5-Fluorouridine + ATP <-> 5-Fluorouridine monophosphate + ADP + H+ in the cytosol. ATP:5-fluorouridine 5'-phosphotransferase (EC 2.7.1.48), encoded by lpu:LPE509_01332 or lpu:LPE509_02001 or lpf:lpl0560.
- 5-Deoxyribose-1-phosphate + 5-FU -> Phosphate + Doxifluridine in the cytosol. 5'-deoxy-5-fluorouridine:phosphate deoxy-alpha-D-ribosyltransferase (EC 2.4.2.4), encoded by lpm:LP6_0997.
- deoxyribose-1-phosphate + 5-FU -> Floxuridine + Phosphate in the cytosol. 5-fluorodeoxyuridine:phosphate deoxy-alpha-D-ribosyltransferase (EC 2.4.2.4), encoded by lpm:LP6_0997.
- Floxuridine + ATP <-> 5-Fluorodeoxyuridine monophosphate + ADP + H+ in the cytosol. ATP:5-fluorodeoxyuridine 5'-phosphotransferase (EC 2.7.1.21), encoded by lpu:LPE509_02581.